Murein Biosynthesis in an organism or community that the file does not name
Subsystem of conversion (BioSystemsUM/merlinv4_paper), a genome-scale metabolic model of an organism or community that the file does not name. It holds 7 reactions and 2 genes.
The model file names no subsystems; reactions are grouped by the subsystem or pathway that their identifiers have in BiGG, VMH, KEGG or MetaCyc, so a group may be only a fragment of its pathway.

1. Twolinkeddisacharidepentapeptideandtripeptidemureinunits(uncrosslinked,middleofchain)+H2OH2O=>Twolinkeddisacharidetetrapeptideandtripeptidemureinunits(uncrosslinked,middleofchain)+D-Alanine (MDDCP5pp), EC 3.4.16.4
   Two linked disacharide pentapeptide and tripeptide murein units (uncrosslinked, middle of chain)_C74H114N14O40 + H2O H2O_H2O => Two linked disacharide tetrapeptide and tripeptide murein units (uncrosslinked, middle of chain)_C71H109N13O39 + D-Alanine_C3H7NO2  (3)
   Genes: BP0102

2. Threelinkeddisacharidepentapeptidemureinunits(uncrosslinked,middleofchain)=>Threedisacharidelinkedmureinunits(pentapeptidecrosslinkedtetrapeptide(A2pm->D-ala)tetrapeptidecorsslinkedtetrapeptide(A2pm->D-ala))(middleofchain)+D-Alanine (MCTP2App)
   Three linked disacharide pentapeptide murein units (uncrosslinked, middle of chain)_C120H186N24O63 => Three disacharide linked murein units (pentapeptide crosslinked tetrapeptide (A2pm->D-ala) tetrapeptide corsslinked tetrapeptide (A2pm->D-ala)) (middle of chain)_C114H172N22O59 + 2 D-Alanine_C3H7NO2  (3)
   Genes: BP0377

3. Threedisacharidelinkedmureinunits(pentapeptidecrosslinkedtetrapeptide(A2pm->D-ala)tetrapeptidecorsslinkedtetrapeptide(A2pm->D-ala))(middleofchain)+H2OH2O=>Threedisacharidelinkedmureinunits(tetrapeptidecrosslinkedtetrapeptide(A2pm->D-ala)&tetrapeptidecorsslinkedtetrapeptide(A2pm->D-ala))(middleofchain)+D-Alanine (MDDCP2pp), EC 3.4.16.4
   Three disacharide linked murein units (pentapeptide crosslinked tetrapeptide (A2pm->D-ala) tetrapeptide corsslinked tetrapeptide (A2pm->D-ala)) (middle of chain)_C114H172N22O59 + H2O H2O_H2O => Three disacharide linked murein units (tetrapeptide crosslinked tetrapeptide (A2pm->D-ala) & tetrapeptide corsslinked tetrapeptide (A2pm->D-ala)) (middle of chain)_C111H167N21O58 + D-Alanine_C3H7NO2  (3)
   Genes: BP0102

4. Twolinkeddisacharidepentapeptidemureinunits(uncrosslinked,middleofchain)=>Twodisacharidelinkedmureinunits,pentapeptidecrosslinkedtetrapeptide(A2pm->D-ala)(middleofchain)+D-Alanine (MCTP1App)
   Two linked disacharide pentapeptide murein units (uncrosslinked, middle of chain)_C80H124N16O42 => Two disacharide linked murein units, pentapeptide crosslinked tetrapeptide (A2pm->D-ala) (middle of chain)_C77H117N15O40 + D-Alanine_C3H7NO2  (3)
   Genes: BP0377

5. Twodisacharidelinkedmureinunits,pentapeptidecrosslinkedtetrapeptide(A2pm->D-ala)(middleofchain)+H2OH2O=>Twodisacharidelinkedmureinunits,tetrapeptidecorsslinkedtetrapeptide(A2pm->D-ala)(middleofchain)+D-Alanine (MDDCP1pp), EC 3.4.16.4
   Two disacharide linked murein units, pentapeptide crosslinked tetrapeptide (A2pm->D-ala) (middle of chain)_C77H117N15O40 + H2O H2O_H2O => Two disacharide linked murein units, tetrapeptide corsslinked tetrapeptide (A2pm->D-ala) (middle of chain)_C74H112N14O39 + D-Alanine_C3H7NO2  (3)
   Genes: BP0102

6. Twolinkeddisacharidepentapeptidemureinunits(uncrosslinked,middleofchain)+H2OH2O=>Twolinkeddisacharidepentapeptideandtetrapeptidemureinunits(uncrosslinked,middleofchain)+D-Alanine (MDDCP3pp), EC 3.4.16.4
   Two linked disacharide pentapeptide murein units (uncrosslinked, middle of chain)_C80H124N16O42 + H2O H2O_H2O => Two linked disacharide pentapeptide and tetrapeptide murein units (uncrosslinked, middle of chain)_C77H119N15O41 + D-Alanine_C3H7NO2  (3)
   Genes: BP0102

7. Twolinkeddisacharidepentapeptideandtetrapeptidemureinunits(uncrosslinked,middleofchain)+H2OH2O=>Twolinkeddisacharidetetrapeptidemureinunits(uncrosslinked,middleofchain)+D-Alanine (MDDCP4pp), EC 3.4.16.4
   Two linked disacharide pentapeptide and tetrapeptide murein units (uncrosslinked, middle of chain)_C77H119N15O41 + H2O H2O_H2O => Two linked disacharide tetrapeptide murein units (uncrosslinked, middle of chain)_C74H114N14O40 + D-Alanine_C3H7NO2  (3)
   Genes: BP0102

Genes: BP0102, BP0377